# Cardiolipin Biosynthesis CL(11:0/i-13:0/15:0/23:0) (SMP0261566)

Organism: Mus musculus
Category: Metabolite Pathway / Metabolic

## Summary
Cardiolipin (CL) is an important component of the inner mitochondrial membrane where it constitutes about 20% of the total lipid composition. It is essential for the optimal function of numerous enzymes that are involved in mitochondrial energy metabolism (Wikipedia). Cardiolipin biosynthesis occurs mainly in the mitochondria, but there also exists an alternative synthesis route for CDP-diacylglycerol that takes place in the endoplasmic reticulum. This second route may supplement this pathway. All membrane-localized enzymes are coloured dark green in the image. First, dihydroxyacetone phosphate (or glycerone phosphate) from glycolysis is used by the cytosolic enzyme glycerol-3-phosphate dehydrogenase [NAD(+)] to synthesize sn-glycerol 3-phosphate. Second, the mitochondrial outer membrane enzyme glycerol-3-phosphate acyltransferase esterifies an acyl-group to the sn-1 position of sn-glycerol 3-phosphate to form 1-acyl-sn-glycerol 3-phosphate (lysophosphatidic acid or LPA). Third, the enzyme 1-acyl-sn-glycerol-3-phosphate acyltransferase converts LPA into phosphatidic acid (PA or 1,2-diacyl-sn-glycerol 3-phosphate) by esterifying an acyl-group to the sn-2 position of the glycerol backbone. PA is then transferred to the inner mitochondrial membrane to continue cardiolipin synthesis. Fourth, magnesium-dependent phosphatidate cytidylyltransferase catalyzes the conversion of PA into CDP-diacylglycerol. Fifth, CDP-diacylglycerol--glycerol-3-phosphate 3-phosphatidyltransferase synthesizes phosphatidylglycerophosphate (PGP). Sixth, phosphatidylglycerophosphatase and protein-tyrosine phosphatase dephosphorylates PGP to form phosphatidylglycerol (PG). Last, cardiolipin synthase catalyzes the synthesis of cardiolipin by transferring a phosphatidyl group from a second CDP-diacylglycerol to PG. It requires a divalent metal cation cofactor.

## Proteins
Glycerol-3-phosphate dehydrogenase [NAD(+)], cytoplasmic (Gpd1, P13707); Glycerol-3-phosphate dehydrogenase [NAD(+)], cytoplasmic (Gpd1, Q5DTS5); 1-Acyl-sn-glycerol-3-phosphate acyltransferase epsilon (Agpat5, Q9D1E8); 1-acyl-sn-glycerol-3-phosphate acyltransferase epsilon (Agpat5, Q8CGN6); Phosphatidate cytidylyltransferase 2 (Cds2, Q99L43); Phosphatidate cytidylyltransferase 2 (Cds2, Q6NSU1); CDP-diacylglycerol--glycerol-3-phosphate 3-phosphatidyltransferase, mitochondrial (Pgs1, Q8BHF7); CDP-diacylglycerol--glycerol-3-phosphate 3-phosphatidyltransferase, mitochondrial (Pgs1, Q8R4R7); Phosphatidylglycerophosphatase and protein-tyrosine phosphatase 1 (Ptpmt1, Q66GT5); Phosphatidylglycerophosphatase and protein-tyrosine phosphatase 1 (Ptpmt1, Q9D622); Glycerol-3-phosphate acyltransferase; Cardiolipin synthase

## Genes in the diagram
Gpam, Crls1

## Metabolites
Coenzyme A; Cytidine monophosphate; Cytidine triphosphate; Dihydroxyacetone phosphate; Glycerol 3-phosphate; Hydrogen Ion; Isotridecanoyl-CoA; NAD; NADH; PG(16:0/16:0); Phosphate; Pyrophosphate; Undecanoyl-CoA; Water

## Reactions among these elements
1. Dihydroxyacetone phosphate + NADH => Glycerol 3-phosphate + NAD; catalysed by Glycerol-3-phosphate dehydrogenase [NAD(+)], cytoplasmic (Gpd1)

## References
PMID 3027100, PMID 3755721, PMID 3015943, PMID 1721057, PMID 16682971, PMID 16141072